AGORA2 Mycobacterium abscessus 3A 0930 R: Urea cycle
Organism: Mycobacterium abscessus 3A 0930 R
6 reactions and 9 genes.
Reactions are grouped by the subsystem they have in other AGORA2 strains.

reaction | equation | compartment | EC | gene rule | PMID
N-acetylglutamate synthase | Acetyl-CoA + L-glutamate → N-acetyl-L-glutamate(2-) + CoA + H+ | cytoplasm | 2.3.1.1 | 1001720.3.2382_19_1.peg or 1001720.3.2382_19_1.peg or 1001720.3.3198_1.peg | -
Acetylornithine deacetylase, reversible | N(2)-acetyl-L-ornithine + H2O ⇌ Acetate + Ornithine | cytoplasm | 3.5.1.14, 3.5.1.16 | 1001720.3.2324_8.peg or 1001720.3.2384_8.peg or 1001720.3.4419_14.peg or 1001720.3.832_14.peg | -
ornithine carbamoyltransferase | Carbamoyl phosphate + Ornithine ⇌ L-citrulline + H+ + phosphate | cytoplasm | 2.1.3.3 | 1001720.3.2385_21.peg | -
Ornithine Decarboxylase | H+ + Ornithine → CO2 + Putrescine | cytoplasm | 4.1.1.17 | HJ98_RS13190 | -
N-acetyl-g-glutamyl-phosphate reductase | 2-acetamido-5-oxopentanoate + NADP+ + phosphate ⇌ N-acetyl-L-gamma-glutamyl phosphate(3-) + H+ + NADPH | cytoplasm | 1.2.1.38 | 1001720.3.2383_5.peg | -
L-Glutamate 5-Semialdehyde Dehydratase (Spontaneous) | L-Glutamate 5-semialdehyde → 1-Pyrroline-5-carboxylate + H2O + H+ | cytoplasm | - | - | -